# Peroxisome - Dyella sp. M7H15-1
KEGG pathway dye04146
Organism: Dyella sp. M7H15-1 (Prokaryotes > Bacteria > other Gammaproteobacteria > Dyella)
The steps and any description are KEGG's general ones. This genome's genes are matched to them by orthology.
Class: Cellular Processes > Transport and catabolism

## Genes
  EO087_06035: long-chain-fatty-acid--CoA ligase [K01897; EC 6.2.1.3]
  EO087_12440: NAD(+) diphosphatase [K03426; EC 3.6.1.22]
  EO087_11120: NADP-dependent isocitrate dehydrogenase [K00031; EC 1.1.1.42]
  EO087_15850: hydroxymethylglutaryl-CoA lyase [K01640; EC 4.1.3.4]
  EO087_04715: superoxide dismutase [Fe] [K04564; EC 1.15.1.1]
